JX_bin_10_pep (JianfengLiu1/Biohydrogen_GEMs_iMeta): Valine, leucine and isoleucine degradation
Organism: an organism or community that the file does not name
5 reactions and 3 genes.
The model file names no subsystems; reactions are grouped by the subsystem or pathway that their identifiers have in BiGG, VMH, KEGG or MetaCyc, so a group may be only a fragment of its pathway.

1. 2 Methylprop 2 enoyl CoA  2 Methylbut 2 enoyl CoA (ECOAH9ir), EC 4.2.1.17
   Trans-2-Methylbut-2-enoyl-CoA + H2O → (S)-3-Hydroxy-2-methylbutyryl-CoA  (cytosol)
   Genes: JX_bin_10_GM000250

2. 3 hydroxyacyl CoA dehydrogenase  2 Methylacetoacetyl CoA (HACD9), EC 1.1.1.178, 1.1.1.35
   (S)-3-Hydroxy-2-methylbutyryl-CoA + Nicotinamide adenine dinucleotide ⇌ 2-Methyl-3-acetoacetyl-CoA + H+ + Nicotinamide adenine dinucleotide - reduced  (cytosol)
   Genes: JX_bin_10_GM000566

3. 2-Methylacetyl-CoA thiolase (MACCOAT), EC 2.3.1.16, 2.3.1.9
   2-Methyl-3-acetoacetyl-CoA + Coenzyme A → Acetyl-CoA + Propanoyl-CoA  (cytosol)

4. 2-oxoisovalerate dehydrogenase (acylating; 4-methyl-2-oxopentaoate) (OIVD1r), EC 1.2.1.25
   4-Methyl-2-oxopentanoate + Coenzyme A + Nicotinamide adenine dinucleotide ⇌ CO2 + Isovaleryl-CoA + Nicotinamide adenine dinucleotide - reduced  (cytosol)
   Genes: JX_bin_10_GM000240

5. 2-oxoisovalerate dehydrogenase (acylating; 3-methyl-2-oxobutanoate) (OIVD2), EC 1.2.1.25
   3-Methyl-2-oxobutanoate + Coenzyme A + Nicotinamide adenine dinucleotide → CO2 + Isobutyryl-CoA + Nicotinamide adenine dinucleotide - reduced  (cytosol)
   Genes: JX_bin_10_GM000240

Genes: JX_bin_10_GM000250, JX_bin_10_GM000566, JX_bin_10_GM000240